blankName (saracardoso/Metabolic_Models): Fructose and mannose metabolism
Organism: Homo sapiens
17 reactions and 27 genes.

reaction | equation | compartment | EC | gene rule | PMID
MAR00454 | ATP + glyceraldehyde => ADP + GAP + H+ | cytosol | 2.7.1.28 | - | 12125098 Closed in the default model.
MAR04315 | D-glucitol + NAD+ => fructose + H+ + NADH | cytosol | 1.1.1.14 | SORD | - Closed in the default model.
MAR04319 | ATP + fructose => ADP + fructose-6-phosphate + H+ | cytosol | 2.7.1.1 | HKDC1 or HK1 or HK2 or HK3 | 16906315, 7061426, 7150652, 8717435
MAR04297 | ATP + fructose-6-phosphate => ADP + fructose-2,6-bisphosphate + H+ | cytosol | 2.7.1.105 | PFKFB4 or PFKFB2 or PFKFB1 or PFKFB3 | 7506254, 7688733 Closed in the default model.
MAR04706 | fructose-2,6-bisphosphate + H2O => fructose-6-phosphate + Pi | cytosol | 3.1.3.46, 3.1.3.11 | TIGAR or DLX4 or PFKFB4 or PFKFB2 or PFKFB1 or PFKFB3 | 11245921, 12379646, 15170386, 15581487, 16316985, 2837207 Closed in the default model.
MAR04383 | fructose-6-phosphate <=> mannose-6-phosphate | cytosol | 5.3.1.8 | MPI | 10571009, 12231825, 15033941, 2085314, 7702210, 8381960
MAR04385 | mannose-6-phosphate => mannose-1-phosphate | cytosol | 5.4.2.8 | POLR3H or PMM1 or PMM2 | 10593562, 12889654, 15361947
MAR04386 | GDP + H+ + mannose-1-phosphate => GDP-mannose + Pi | cytosol | 2.7.7.22, 2.7.7.13 | GMPPA or RNF123 or GMPPB or AMIGO3 | 13876695 Closed in the default model.
MAR04399 | GDP-mannose => GDP-4-dehydro-6-deoxy-D-mannose + H2O | cytosol | 4.2.1.47 | GMDS | 9893952
MAR04400 | GDP-4-dehydro-6-deoxy-D-mannose + H+ + NADH => GDP-L-fucose + NAD+ | cytosol | 1.1.1.271 | GFUS | 10410995, 2428310, 9603974
MAR04401 | GDP-L-fucose + PPi <=> GTP + H+ + L-fucose-1-phosphate | cytosol | 2.7.7.30 | TNNI3K or FPGT or FPGT-TNNI3K | 5646162, 6251080
MAR04402 | 6-deoxy-L-galactose + ATP <=> ADP + H+ + L-fucose-1-phosphate | cytosol | 2.7.1.52 | FCSK | 12056818, 12413479
MAR08768 | GDP-4-dehydro-6-deoxy-D-mannose + H+ + NADPH => GDP-L-fucose + NADP+ | cytosol | 1.1.1.271 | GFUS | -
MAR04387 | GTP + H+ + mannose-1-phosphate => GDP-mannose + PPi | cytosol | 2.7.7.13 | GMPPA or GMPPB or AMIGO3 | 10025667, 8549746, 9451026
MAR04316 | D-glucitol + NADP+ <=> glucose + H+ + NADPH | cytosol | 1.1.1.21 | AKR1B1 or AKR1B10 | -
MAR04490 | ATP + mannose => ADP + H+ + mannose-6-phosphate | cytosol | 2.7.1.1 | HKDC1 or HK1 or HK2 or HK3 | 16906315, 7061426, 7150652, 8717435
Aldehyde Reductase | D-glucitol + NAD+ => glucose + H+ + NADH | cytosol | 1.1.1.21 | - | 9537432 Closed in the default model.